iYO844 (felipeg210303/GEMcompare), a genome-scale metabolic model of an organism or community that the file does not name: subsystems with one or two reactions
The model file names no subsystems; reactions are grouped by the subsystem or pathway that their identifiers have in BiGG, VMH, KEGG or MetaCyc, so a group may be only a fragment of its pathway.

Phenylalanine, tyrosine and tryptophan biosynthesis
1. phosphoribosylanthranilate isomerase (PRAI), EC 5.3.1.24
   pran <-> 2cpr5p  (cytoplasm)
   Genes: BG10289

Glycine, serine, alanine, and threonine metabolism
1. phosphoglycerate dehydrogenase (PGCDr)
   3pg + nad <-> 3php + h + nadh  (cytoplasm)
   Genes: BG10509

Urea cycle/amino group metabolism
1. arginase (ARGN), EC 3.5.3.1
   arg-L + h2o -> orn-L + urea  (cytoplasm)
   Genes: BG10932

1 2 Propanediol Catabolism
1. methylmalonate-semialdehyde dehydrogenase (propanol) (MMSAD2), EC 1.2.1.87
   coa + nad + ppal -> h + nadh + ppcoa  (cytoplasm)
   Genes: BG11117

Inositol Metabolism
1. methylmalonate-semialdehyde dehydrogenase (malonic semialdehyde) (MMSAD3), EC 1.2.1, 1.2.1.18, 1.2.1.27
   coa + msa + nad -> accoa + co2 + nadh  (cytoplasm)
   Genes: BG11117

Methionine and cysteine metabolism
1. O-succinylhomoserine lyase (elimination) (SHSL4)
   h2o + suchms -> 2obut + h + nh4 + succ  (cytoplasm)
   Genes: BG13162

Carbohydrate Metabolism
1. acetolactate decarboxylase (ACLDC), EC 4.1.1.5
   alac-S + h -> actn-R + co2  (cytoplasm)
   Genes: BG10472

TCA cycle
1. pyruvate carboxylase (PC), EC 6.4.1.1
   atp + hco3 + pyr -> adp + h + oaa + pi  (cytoplasm)
   Genes: BG12660

Alternate Carbon, Butanediol Metabolism
1. Acetoin dehydrogenase (ACTD2)
   actn-R + coa + nad -> acald + accoa + h + nadh  (cytoplasm)
   Genes: BG10369 or BG10368 or BG10367 or BG12560 or BG12558 or BG12561 or BG12559

Photorespiration/Glyoxylate Degredation
1. oxalate decarboxylase (OXADC), EC 4.1.1.2
   h + oxa -> co2 + for  (cytoplasm)
   Genes: BG14148 or BG13484

Fructose and mannose metabolism
1. D-Fructose 1-phosphate D-glyceraldehyde-3-phosphate-lyase (FBA2), EC 4.1.2.13
   f1p <-> dhap + glyald  (cytoplasm)
   Genes: BG11125 or BG10412
2. L-rhamnose transport via proton symport (RMNt)
   h [extracellular] + rmn [extracellular] -> h [cytoplasm] + rmn [cytoplasm]

Tryptophan metabolism
1. aldehyde dehydrogenase (NAD) (ALDD20x), EC 1.2.1.3
   h2o + imzacd + nad -> 2 h + imzac + nadh  (cytoplasm)
   Genes: BG11355 or BG12582 or BG11903

Sulfur metabolism
1. aldehyde dehydrogenase (aminoacetaldehyde, NAD) (ALDD31)
   amacald + h2o + nad -> gly + h + nadh  (cytoplasm)
   Genes: BG12582 or BG11903 or BG11355
2. FMN-dependent monooxygenase (sulfoacetate) (FDMO5)
   fmnRD + o2 + sula -> fmn + glx + h2o + h + so3  (cytoplasm)
   Genes: BG10658

Ascorbate and aldarate metabolism
1. aldehyde dehydrogenase (D-Glucuronolactone, NADH) (ALDD32), EC 1.2.1.3
   glcurn + 2 h2o + nad -> glcr + 3 h + nadh  (cytoplasm)
   Genes: BG11903 or BG12582 or BG11355

Methylglyoxal Metabolism
1. methylglyoxal synthase (MGSA), EC 4.2.3.3
   dhap -> mthgxl + pi  (cytoplasm)
   Genes: BG11211

Propanoate metabolism
1. acetyl-CoA synthase (propionate) (ACS2), EC 6.2.1.17
   atp + coa + ppa -> amp + ppcoa + ppi  (cytoplasm)
   Genes: BG10370
2. Propionyl-CoA carboxylase (PPCOAC), EC 6.4.1.3
   atp + hco3 + ppcoa -> adp + h + mmcoa-S + pi  (cytoplasm)
   Genes: BG13456 or BG11733

Aminosugar metabolism
1. UDP-N-acetyl-D-glucosamine 2-epimerase (Hydrolysis) (UAG2EMA), EC 3.2.1.183, 5.1.3.14, 5.1.3.7
   h2o + uacgam <-> acmana + h + udp  (cytoplasm)
   Genes: BG10403

Central Metabolism
1. inositol 2-dehydrogenase (INS2D), EC 1.1.1.18
   inost + nad -> 2ins + h + nadh  (cytoplasm)
   Genes: BG10669

Glyoxylate Metabolism
1. glycerate kinase (GLYCK), EC 2.7.1.31
   atp + glyc-R -> 3pg + adp + h  (cytoplasm)
   Genes: BG11103

Aminosugars metabolism
1. UDP-N-acetylglucosamine 4-epimerase (UAG4E), EC 5.1.3.2, 5.1.3.7
   uacgam -> uacgala  (cytoplasm)
   Genes: BG11837 or BG13829

Teichoic acid biosynthesis
1. glycerol-3-phosphate cytidylyltransferase (G3PCT), EC 2.7.7.39
   ctp + glyc3p + h -> cdpglyc + ppi  (cytoplasm)
   Genes: BG10449
2. trans-hexaprenyltranstransferase (HEXTT), EC 2.5.1.-
   hexdp + ipdp -> hepdp + ppi  (cytoplasm)
   Genes: BG10279 and BG10281

Peptidoglycan biosynthesis
1. N-acetylmuramoyl-L-alanine amidase (AMAA), EC 3.5.1.28
   acmama + h2o -> acmam + ala-L  (cytoplasm)
   Genes: BG10825 or BG10505 or BG11514 or BG11633 or BG10407

COA SYNTHESIS
1. pantetheine-phosphate adenylyltransferase (PTPAT)
   atp + h + pan4p <-> dpcoa + ppi  (cytoplasm)
   Genes: BG13361

Thiamine metabolism
1. 4-amino-5-hydroxymethyl-2-methylpyrimidine synthetase (AHMMPS)
   air + h2o -> 4ahmmp + gcald + 0.5 o2 + pi  (cytoplasm)
   Genes: BG11246
2. thiaminase (TMN), EC 3.5.99.2
   h2o + thm -> 4ahmmp + 4mhetz + h  (cytoplasm)
   Genes: BG10791

Tetrahydramethanopterin Biosynthesis
1. dihydropteroate synthase (DHPS3)
   2ahhmd + 4abz -> dhpt + ppi  (cytoplasm)
   Genes: BG10140

Folate biosynthesis
1. dihydroneopterin aldolase (DHNPA)
   dhnpt -> 2ahhmp + gcald  (cytoplasm)
   Genes: BG10141

Ubiquinone and other terpenoid-quinone biosynthesis
1. 2-succinyl-6-hydroxy-2,4-cyclohexadiene-1-carboxylate synthase (2S6HCCi), EC 2.2.1.9, 2.5.1.64, 4.1.1.71
   akg + h + ichor -> 2shchc + co2 + pyr  (cytoplasm)
   Genes: BG10683

NAD Metabolism
1. L-aspartate oxidase (ASPO7)
   asp-L + h2o + o2 -> h2o2 + nh4 + oaa  (cytoplasm)
   Genes: BG10867

Riboflavin metabolism
1. GTP cyclohydrolase II (GTPCII)
   gtp + 3 h2o -> 25dhpp + for + 2 h + ppi  (cytoplasm)
   Genes: BG10520

CoA Catabolism
1. Hydrolase Class ( RXN R02973) (PNTEH), EC 3.5.1.92
   h2o + ptth -> cysam + pnto-R  (cytoplasm)
   Genes: BG11789

Tetrahydrobiopterin
1. 6-pyruvoyltetrahydropterin synthase (PTHPS), EC 4.2.3.12
   ahdt -> 6pthp + pppi  (cytoplasm)
   Genes: BG13313

Heme synthesis
1. glutamate-1-semialdehyde aminotransferase (G1SATi)
   glu1sa -> 5aop  (cytoplasm)
   Genes: BG10345 or BG11943

Vitamins and Cofactor Biosynthesis
1. phosphopantothenate-cysteine ligase (PPNCL), EC 6.3.2.5
   4ppan + ctp + cys-L -> 4ppcys + cdp + h + pi  (cytoplasm)
   Genes: BG13388

Valine, leucine and isoleucine degradation
1. 2-oxoisovalerate dehydrogenase (acylating; 3-methyl-2-oxobutanoate) (OIVD2), EC 1.2.1.25
   3mob + coa + nad -> co2 + ibcoa + nadh  (cytoplasm)
   Genes: BG10305 or BG10306 or BG10307 or BG11725
2. 2-oxoisovalerate dehydrogenase (acylating; 3-methyl-2-oxopentanoate) (OIVD3), EC 1.2.1, 1.2.1.25
   3mop + coa + nad -> 2mbcoa + co2 + nadh  (cytoplasm)
   Genes: BG10305 or BG10306 or BG10307 or BG11725

Polyprenyl Metabolism
1. 2C-methyl-D-erythritol 2,4 cyclodiphosphate dehydratase (MECDPDH)
   2mecdp + nadh -> h2mb4p + h2o + nad  (cytoplasm)
   Genes: BG11671

Fatty acid elongation
1. b-ketoacyl synthetase (palmitate, n-C16:0) (KAS8), EC 2.3.1.41, 2.3.1.85
   accoa + 20 h + 7 malcoa + 14 nadph -> 7 co2 + 8 coa + 6 h2o + hdca + 14 nadp  (cytoplasm)
   Genes: BG12496 or BG13128 or BG11535 or BG12221 or BG13048 or BG11836 or BG13152 or BG13128 or BG11535 or BG11225 or BG11836

Cholesterol metabolism
1. farnesyltranstransferase (FRTT), EC 2.5.1.29
   frdp + ipdp -> ggdp + ppi  (cytoplasm)

Methane metabolism
1. formate dehydrogenase (FDH), EC 1.2.1.2
   for + nad -> co2 + nadh  (cytoplasm)
   Genes: BG12294 or BG10979 or BG10979 or BG13476 or BG10979 or BG13190

Nitrogen metabolism
1. allantoinase (ALLTN), EC 3.5.2.5
   alltn + h2o -> alltt + h  (cytoplasm)
   Genes: BG13982

Pyrimidine catabolism
1. pyrimidine-nucleoside phosphorylase (cytosine) (PYNP1r)
   csn + r1p <-> cytd + pi  (cytoplasm)
   Genes: BG10985
2. 5-Methylcytosine aminohydrolase (MCSNAH1r)
   5mcsn + h2o + h <-> nh4 + thym  (cytoplasm)
   Genes: BG10082

Pyrimidine metabolism
1. uridine kinase (ITP:Uridine) (URIK3), EC 2.7.1.48
   itp + uri -> h + idp + ump  (cytoplasm)
   Genes: BG12696

Purine metabolism (De novo)
1. phosphoribosylaminoimidazole carboxylase (ATP-dependent) (AIRC1)
   air + atp + co2 + h2o -> 5aizc + adp + 2 h + pi  (cytoplasm)
   Genes: BG10701 or BG10700

Nucleotide Metabolism
1. CTP synthase (NH3) (CTPS1), EC 6.3.4.2
   atp + nh4 + utp -> adp + ctp + 2 h + pi  (cytoplasm)
   Genes: BG10410
2. adenylate kinase (Inorganic triphosphate) (ADK2), EC 2.7.4.3
   amp + pppi <-> adp + ppi  (cytoplasm)
   Genes: BG10446

tRNA charging
1. Methionyl-tRNA synthetase (METTRS), EC 6.1.1.10
   atp + met-L + trnamet -> amp + mettrna + ppi  (cytoplasm)
   Genes: BG10101
2. Methionyl-tRNA formyltransferase (FMETTRS), EC 2.1.2.9
   10fthf + mettrna -> fmettrna + thf  (cytoplasm)
   Genes: BG11937

Glutathione metabolism
1. glutathione peroxidase (GTHPe), EC 1.11.1.9
   gthox + 2 h2o <-> 2 gthrd + h2o2  (extracellular)
   Genes: BG11530

ROS Detoxification
1. catalase (CAT), EC 1.11.1.21, 1.11.1.6
   2 h2o2 -> 2 h2o + o2  (cytoplasm)
   Genes: BG10849 or BG11102 or BG11945

Biomass and maintenance functions
1. ATP maintenance requirment (ATPM), EC 3.6.1.15, 3.6.1.3, 3.6.1.5
   atp + h2o -> adp + h + pi  (cytoplasm) Closed in the default model.

Phosphate and sulfur
1. FMN-dependent monooxygenase (ethanesulfonate) (FDMO1)
   eths + fmnRD + o2 -> acald + fmn + h2o + h + so3  (cytoplasm)
   Genes: BG10658
2. Trimetaphosphate hydrolase (TMPHi)
   h2o + tmp -> h + pppi  (cytoplasm)

Transport, ABC system
1. choline sulfate transport in via ABC system (CHOLSabc)
   atp [cytoplasm] + chols [extracellular] + h2o [cytoplasm] -> adp [cytoplasm] + chols [cytoplasm] + h [cytoplasm] + pi [cytoplasm]
   Genes: BG12637 or BG12638 or BG12640 or BG12639

ICIT transport
1. isocitrate transport in/out via proton symport (ICITt2)
   h [extracellular] + icit [extracellular] <-> h [cytoplasm] + icit [cytoplasm]
   Genes: BG11832

ATP-driven transport
1. L-arginine transport via ABC system (ARGabc), EC 3.6.3.21
   arg-L [extracellular] + atp [cytoplasm] + h2o [cytoplasm] -> adp [cytoplasm] + arg-L [cytoplasm] + h [cytoplasm] + pi [cytoplasm]
   Genes: BG11728 or BG11727 or BG11729

Transport, Vacuolar
1. L-leucine transport in/out via proton symport (LEUt6)
   h [extracellular] + leu-L [extracellular] <-> h [cytoplasm] + leu-L [cytoplasm]
   Genes: (BG11916 and BG11915) or BG11918 or BG12573
2. L-tyrosine transport in/out via proton symport (TYRt6)
   h [extracellular] + tyr-L [extracellular] <-> h [cytoplasm] + tyr-L [cytoplasm]

Transport, Inner Membrane
1. cellobiose transport via PEP:Pyr PTS (CELBpts)
   cellb [extracellular] + pep [cytoplasm] -> 6pgg [cytoplasm] + pyr [cytoplasm]
   Genes: BG10200 or BG12192 or BG12190 or BG12191 or BG10201 or BG10200 or BG10562 or BG10201 or BG10200 or BG11349 or BG11348 or BG10201 or BG11347

Secondary transporters
1. D-sorbitol transport in via proton symport (SBTt2)
   h [extracellular] + sbt-D [extracellular] -> h [cytoplasm] + sbt-D [cytoplasm]
   Genes: BG12795
2. chorismate transport in/out via proton symport (CHORt2)
   chor [extracellular] + h [extracellular] <-> chor [cytoplasm] + h [cytoplasm]

2PG transport
1. D-Glycerate 2-phosphate transport in/out via proton symport (2PGt6)
   2pg [extracellular] + h [extracellular] <-> 2pg [cytoplasm] + h [cytoplasm]

3PG transport
1. 3-Phospho-D-glycerate transport in/out via proton symport (3PGt6)
   3pg [extracellular] + h [extracellular] <-> 3pg [cytoplasm] + h [cytoplasm]